Vitamin B6 metabolism in Bacteroides plebeius M12, DSM 17135
Subsystem of AGORA 1.03 Bacteroides plebeius M12, DSM 17135, a genome-scale metabolic model of Bacteroides plebeius M12, DSM 17135. It holds 11 reactions and 7 genes.

- D-Erythrose 4-phosphate + H2O + NAD+ <=> 4-Phospho-D-erythronate + 2 H+ + NADH in the cytosol. Erythrose 4-phosphate dehydrogenase (EC 1.2.1.72), encoded by 484018.6.peg.2490.
- 4-Phospho-D-erythronate + NAD+ <=> H+ + NADH + 2-Oxo-3-hydroxy-4-phosphobutanoate in the cytosol. Erythronate 4-phosphate (4per) dehydrogenase (EC 1.1.1.290), encoded by 484018.6.peg.1547.
- L-glutamate(1-) + 2-Oxo-3-hydroxy-4-phosphobutanoate <=> 2-Oxoglutarate + O-Phospho-4-hydroxy-L-threonine in the cytosol. O-Phospho-4-hydroxy-L-threonine:2-oxoglutarate aminotransferase (EC 2.6.1.52), encoded by 484018.6.peg.3142.
- H2O + O-Phospho-4-hydroxy-L-threonine => 4-Hydroxy-L-threonine + phosphate in the cytosol. 4-Hydroxy-L-threonine synthase (EC 4.2.3, 4.2.3.1), encoded by 484018.6.peg.2564.
- NAD+ + O-Phospho-4-hydroxy-L-threonine <=> 2-Amino-3-oxo-4-phosphonooxybutyrate + H+ + NADH in the cytosol. NAD-dependent threonine 4-phosphate dehydrogenase, encoded by 484018.6.peg.2063.
- 2-Amino-3-oxo-4-phosphonooxybutyrate + H+ => 3-Amino-2-oxopropyl phosphate + CO2 in the cytosol. 4-hydroxythreonine-4-phosphate dehydrogenase, no gene assigned.
- 3-Amino-2-oxopropyl phosphate + 1-deoxy-D-xylulose 5-phosphate => 2 H2O + H+ + Pyridoxine 5-phosphate + phosphate in the cytosol. pyridoxine 5-phosphate synthase, encoded by 484018.6.peg.3408.
- ATP + Pyridoxamine => ADP + H+ + Pyridoxamine 5-phosphate in the cytosol. Pyridoxamine Kinase (EC 2.7.1.35), encoded by 484018.6.peg.3136.
- ATP + Pyridoxine => ADP + H+ + Pyridoxine 5-phosphate in the cytosol. Pyridoxine Kinase (EC 2.7.1.35), encoded by 484018.6.peg.3136.
- O2 + Pyridoxine <=> Hydrogen peroxide + Pyridoxal in the cytosol. Pyridoxine:Oxygen Oxidoreductase (Deaminating), no gene assigned.
- ATP + Pyridoxal => ADP + H+ + Pyridoxal 5-phosphate in the cytosol. Pyridoxal Kinase (EC 2.7.1.35), encoded by 484018.6.peg.3136.

Genes: 484018.6.peg.2564, 484018.6.peg.2490, 484018.6.peg.3142, 484018.6.peg.3408, 484018.6.peg.1547, 484018.6.peg.2063, 484018.6.peg.3136